Membrane Lipid Metabolism in an organism or community that the file does not name
Subsystem of bg11-EX_photon_e:159.35-EX_no3_e:0.08-no_N_7d_28Context_Model (extrevaro/e-merlin), a genome-scale metabolic model of an organism or community that the file does not name. It holds 5 reactions and 9 genes.
The model file names no subsystems; reactions are grouped by the subsystem or pathway that their identifiers have in BiGG, VMH, KEGG or MetaCyc, so a group may be only a fragment of its pathway.

1. Acetyl-CoA C-acetyltransferase, EC 2.3.1.9
   2 Acetyl-CoA => Acetoacetyl-CoA + CoA  (cytosol)
   Genes: SGL_RS08620

2. Acetyl-CoA carboxylase, EC 6.4.1.2
   ATP C10H12N5O13P3 + Acetyl-CoA + Bicarbonate <=> ADP C10H12N5O10P2 + H+ + Malonyl CoA C24H33N7O19P3S + Phosphate  (cytosol)
   Genes: SGL_RS12910 and SGL_RS13735 and SGL_RS13980 and SGL_RS17700

3. Malonyl-CoA-ACP transacylase, EC 2.3.1.-, 2.3.1.0, 2.3.1.39
   Acyl carrier protein + Malonyl CoA C24H33N7O19P3S <=> Malonyl-[acyl-carrier protein] + CoA  (cytosol)
   Genes: SGL_RS05440

4. Beta-ketoacyl-ACP synthase, EC 2.3.1.-, 2.3.1.179, 2.3.1.180
   H+ + Malonyl-[acyl-carrier protein] + Acetyl-ACP => Acetoacetyl-ACP + Acyl carrier protein + CO2  (cytosol)
   Genes: SGL_RS05665 or SGL_RS09325 or SGL_RS09720

5. Beta-ketoacyl-ACP synthase (2), EC 2.3.1.180
   H+ + Malonyl-[acyl-carrier protein] + Acetyl-CoA => Acetoacetyl-ACP + CO2 + CoA  (cytosol)
   Genes: SGL_RS05665 or SGL_RS09720

Genes: SGL_RS08620, SGL_RS12910, SGL_RS13735, SGL_RS13980, SGL_RS17700, SGL_RS05665, SGL_RS09325, SGL_RS09720, SGL_RS05440